# Streptomycin biosynthesis - Vibrio cholerae O27 10432-62
KEGG pathway vcz00521
Organism: Vibrio cholerae O27 10432-62 (Prokaryotes > Bacteria > other Gammaproteobacteria > Vibrio)
Genes are placed on KEGG's reference pathway by orthology. The organism may not use every step.
Class: Metabolism > Biosynthesis of other secondary metabolites

Streptomycin is an aminocyclitol-aminoglycoside antibiotic produced by Streptomyces griseus. Streptomycin consists of aminocyclitol (streptidine), 6-deoxyhexose (streptose), and N-methyl-L-glucosamine moieties, which are formed by independent biosynthetic pathways. All of the moieties are derived from D-glucose. The streptidine moiety is synthesized via myo-inositol, which is then oxidized at C-1 and transaminated to give scyllo-inosamine. After phosphorylation, the compound is transamidinated by arginine. The same procedure is repeated at the C-3 position. The streptose moiety is made from D-glucose via a dTDP-glucose pathway. The exact biosynthetic route for the N-methyl-L-glucosamine moiety is unknown, though the biosynthetic gene cluster have been proposed.

Reactions:
D-Glucose 1-phosphate <=> D-Glucose 6-phosphate (R08639, EC 5.4.2.2). Catalysed by phosphoglucomutase: pgm (VAB027_2731).
1D-myo-Inositol 3-phosphate => myo-Inositol. 1D-myo-Inositol 3-phosphate + H2O <=> myo-Inositol + Orthophosphate (R01187, EC 3.1.3.25). Catalysed by myo-inositol-1(or 4)-monophosphatase: VAB027_1401.
